Propanoate metabolism in Streptococcus agalactiae GB00653
Subsystem of AGORA2 Streptococcus agalactiae GB00653, a genome-scale metabolic model of Streptococcus agalactiae GB00653, version 2.01. It holds 10 reactions and 18 genes.

1. 2-Hydroxybutyrate:NAD+ Oxidoreductase (2HBO), EC 1.1.1.27
   2-Hydroxybutyrate + Nicotinamide adenine dinucleotide <-> 2-Oxobutanoate + proton + Nicotinamide adenine dinucleotide - reduced  (cytosol)
   Genes: WP_000197055.1 or SAG0336_RS116700 or QOR44_RS04470 or SAG0336_RS117730

2. 2-Oxobutanoate formate lyase (OBTFL), EC 2.3.1.54
   2-Oxobutanoate + Coenzyme A -> Formate + Propanoyl-CoA  (cytosol)
   Genes: SAG0336_RS117660 or SAG0336_RS120185

3. Propanoyl-CoA:acetyl-CoA C-acyltransferase (PPCOACAT)
   choloyl-CoA(4-) + Propanoyl-CoA <-> 3alpha,7alpha,12alpha-trihydroxy-24-oxo-5beta-cholestan-26-oyl-CoA(4-) + Coenzyme A  (cytosol)
   Genes: WP_000136503.1

4. Phosphate acetyltransferase (PTA2), EC 2.3.1.8
   hydrogenphosphate + Propanoyl-CoA -> Coenzyme A + Propanoyl phosphate  (cytosol)
   Genes: SAG0336_RS112175 or WP_032455489.1

5. Propionate kinase (PPAKr), EC 2.7.2.1
   ADP + Propanoyl phosphate <-> ATP + Propionate  (cytosol)
   Genes: SAG0336_RS114835 or WP_000047534.1

6. S 2 Methyl 3 oxopropanoyl CoA pyruvate carboxyltransferase (PYRCT)
   (S)-methylmalonyl-CoA(5-) + Pyruvate <-> Oxaloacetate + Propanoyl-CoA  (cytosol)
   Genes: WP_001016473.1 or SAG0336_RS111965

7. Malonyl CoA pyruvate carboxytransferase (MALCOAPYRCT)
   Malonyl-CoA + Pyruvate <-> Acetyl-CoA + Oxaloacetate  (cytosol)
   Genes: SAG0336_RS111965 or WP_001016473.1

8. Acetoacetyl Coenzyme A:Acetate Coa-Transferase (AACOAT), EC 6.2.1.16
   Acetoacetate + ATP + Coenzyme A -> Acetoacetyl-CoA + AMP + Diphosphate  (cytosol)
   Genes: (WP_000894038.1 or SAG0336_RS115860) and unknown gene

9. ATP:branched-chain-fatty-acid 1-phosphotransferase (BFAPT)
   ATP + proton + Isobutyrate, 2-Methylpropanoate <-> 2-Methylpropanoyl phosphate + ADP  (cytosol)
   Genes: QOR44_RS01920

10. 3-Oxopropanoate:NADP+ oxidoreductase (decarboxylating, CoA-acetylating) (MMSAD5)
   Coenzyme A + 3-oxopropanoate + Nicotinamide adenine dinucleotide phosphate <-> proton + Malonyl-CoA + Nicotinamide adenine dinucleotide phosphate - reduced  (cytosol)
   Genes: SAG0336_RS111995 or WP_000542450.1

Genes: WP_000197055.1, SAG0336_RS116700, QOR44_RS04470, SAG0336_RS117730, WP_000894038.1, SAG0336_RS115860, QOR44_RS01920, SAG0336_RS111965, WP_001016473.1, SAG0336_RS111995, WP_000542450.1, SAG0336_RS117660, SAG0336_RS120185, SAG0336_RS114835, WP_000047534.1, WP_000136503.1, SAG0336_RS112175, WP_032455489.1